EMBL GEMs Erythrobacter litoralis DSM 8509: Folate Metabolism
Organism: Erythrobacter litoralis DSM 8509
13 reactions and 11 genes.
The model file names no subsystems; reactions are grouped by the subsystem or pathway that their identifiers have in BiGG, VMH, KEGG or MetaCyc, so a group may be only a fragment of its pathway.

reaction | equation | compartment | EC | gene rule | PMID
Alkaline phosphatase  Dihydroneopterin | 2-Amino-4-hydroxy-6-(erythro-1,2,3-trihydroxypropyl)dihydropteridine triphosphate + 3 H2O → Dihydroneopterin + 2 H+ + 3 Phosphate | cytosol | 3.1.3.1 | WP_034902323.1 | -
Folate reductase | NADPH + Folate → 7,8-Dihydrofolate + NADP+ | cytosol | 1.5.1.3 | WP_034905877.1 | -
Glycolaldehyde dehydrogenase | Glycolaldehyde + H2O + NAD+ → Glycolate + 2 H+ + NADH | cytosol | 1.2.1.21 | WP_034900736.1 or WP_034902014.1 | -
2-amino-4-hydroxy-6-hydroxymethyldihydropteridine diphosphokinase | ATP + 2 Amino 4 hydroxy 6 hydroxymethyl 7 8 dihydropteridine → AMP + H+ + 2 Amino 4 hydroxy 6 hydroxymethyl 7 8 dihydropteridine diphosphate | cytosol | - | WP_034906763.1 | -
Dihydropteroate synthase | 4-Aminobenzoate + 2 Amino 4 hydroxy 6 hydroxymethyl 7 8 dihydropteridine diphosphate → Dihydropteroate + Diphosphate | cytosol | 2.5.1.15 | WP_034900495.1 or WP_034906763.1 | -
Methylenetetrahydrofolate dehydrogenase (NADP) | 5,10-Methylenetetrahydrofolate + NADP+ ⇌ 5,10-Methenyltetrahydrofolate + NADPH | cytosol | 1.5.1.5 | WP_034902144.1 | -
Methenyltetrahydrofolate cyclohydrolase | H2O + 5,10-Methenyltetrahydrofolate ⇌ 10-Formyltetrahydrofolate + H+ | cytosol | 3.5.4.9 | WP_034902144.1 | -
Formyltetrahydrofolate deformylase | 10-Formyltetrahydrofolate + H2O → Formate + H+ + 5,6,7,8-Tetrahydrofolate | cytosol | 3.5.1.10 | WP_034906628.1 | -
Tetrahydrofolate aminomethyltransferase | H2O + 5,10-Methenyltetrahydrofolate → 5-Formyltetrahydrofolate + H+ | cytosol | 2.1.2.10 | WP_034901326.1 | -
5-Formyltetrahydrofolate | 5-Formyltetrahydrofolate + L-Glutamate + H+ → 5,6,7,8-Tetrahydrofolate + N-Formyl-L-glutamate | cytosol | 2.1.2.5 | - | -
5,10-methylenetetrahydrofolate reductase (NADH) | 2 H+ + 5,10-Methylenetetrahydrofolate + NADH → 5-Methyltetrahydrofolate + NAD+ | cytosol | 1.5.1.20 | WP_034906300.1 | -
5,10-methylenetetrahydrofolate reductase (NADH) | H+ + 5,10-Methylenetetrahydrofolate + NADH → 5-Methyltetrahydrofolate + NAD+ | cytosol | 1.5.1.20 | WP_034906300.1 | -
5 10 methylenetetrahydrofolatereductase  NADPH | 2 H+ + 5,10-Methylenetetrahydrofolate + NADPH → 5-Methyltetrahydrofolate + NADP+ | cytosol | 1.5.1.20 | WP_034904476.1 | -

Genes: WP_034902323.1, WP_034900495.1, WP_034906763.1, WP_034905877.1, WP_034906628.1, WP_034900736.1, WP_034902014.1, WP_034902144.1, WP_034906300.1, WP_034904476.1, WP_034901326.1